# Metabolic pathways - Pseudomonas viridiflava (part 9 of 10)
KEGG pathway pvd01100
Organism: Pseudomonas viridiflava (Prokaryotes > Bacteria > other Gammaproteobacteria > Pseudomonas)
Derived from the reference map by orthology, which does not show that the pathway is active here.
Only part of this genome's gene assignments is listed here.

## Further reactions
  3-Hydroxyanthranilate <=> Cinnavalininate. 2 3-Hydroxyanthranilate + 4 Oxygen <=> Cinnavalininate + 2 Superoxide + 2 Hydrogen peroxide + 2 H+ (R02670, EC 1.11.1.21, 1.11.1.6). Catalysed by catalase: katE (CFBP1590_0147), cat (CFBP1590_0761), katB (CFBP1590__3467); catalase-peroxidase: katG.
  Nicotinate D-ribonucleotide <=> Nicotinate. Nicotinate D-ribonucleotide + Diphosphate + ADP + Orthophosphate <=> Nicotinate + 5-Phospho-alpha-D-ribose 1-diphosphate + ATP + H2O + H+ (R01724, EC 6.3.4.21). Catalysed by nicotinate phosphoribosyltransferase: pncB1 (CFBP1590__3662), pncB (CFBP1590__4743).
  Nicotinate <=> Nicotinamide. Nicotinamide + H2O <=> Nicotinate + Ammonia (R01268, EC 3.5.1.19). Catalysed by nicotinamidase/pyrazinamidase: CFBP1590__3663.
  Nicotinate D-ribonucleotide <=> Deamino-NAD+. Deamino-NAD+ + H2O <=> AMP + Nicotinate D-ribonucleotide (R03004, EC 3.6.1.22, 3.6.1.9). Catalysed by NAD+ diphosphatase: nudC (CFBP1590__2583); nucleoside triphosphate diphosphatase: mazG.
  Nicotinate D-ribonucleotide <=> Nicotinate D-ribonucleoside. Nicotinate D-ribonucleotide + H2O <=> Nicotinate D-ribonucleoside + Orthophosphate (R03346, EC 3.1.3.5). Catalysed by 5'-nucleotidase: NT5C1A; 5'/3'-nucleotidase: surE1, surE.
  NAD+ <=> NADP+. ATP + NAD+ <=> ADP + NADP+ (R00104, EC 2.7.1.23). Catalysed by NAD+ kinase: ppnK (CFBP1590__3775).
  NAD+ <=> NADP+. NADPH + NAD+ <=> NADP+ + NADH (R00112, EC 1.6.1.1). Catalysed by NAD(P) transhydrogenase: sthA (CFBP1590__1961).
  NAD+ <=> Nicotinamide. NAD+ + Histone N6-acetyl-L-lysine + H2O <=> Nicotinamide + Histone-L-lysine + O-Acetyl-ADP-ribose + H+ (R10633, EC 2.3.1.286). Catalysed by NAD-dependent protein deacetylase/lipoamidase: cobB2 (CFBP1590__1579).
  NAD+ <=> Nicotinamide. NAD+ + Protein N6-acetyl-L-lysine + H2O <=> Nicotinamide + Protein lysine + O-Acetyl-ADP-ribose + H+ (R10634, EC 2.3.1.286). Catalysed by NAD-dependent protein deacetylase/lipoamidase: cobB2.
  NAD+ <=> NADP+. NADPH + NAD+ + H+ <=> NADP+ + NADH + H+ (R13176, EC 7.1.1.1). Catalysed by proton-translocating NAD(P)+ transhydrogenase subunit alpha: pntAA (CFBP1590__5328), CFBP1590__5329; proton-translocating NAD(P)+ transhydrogenase subunit beta: pntB (CFBP1590__5330).
  dGDP <=> dGTP. dGTP + Pyruvate <=> dGDP + Phosphoenolpyruvate (R01858, EC 2.7.1.40). Catalysed by pyruvate kinase: pykA.
  dGDP <=> dGMP. ATP + dGMP <=> ADP + dGDP (R02090, EC 2.7.4.8). Catalysed by guanylate kinase: gmk.
  dCDP <=> dCMP. ATP + dCMP <=> ADP + dCDP (R01665, EC 2.7.4.25). Catalysed by CMP/dCMP kinase: cmk.
  4-Methyl-2-oxopentanoate <=> L-Leucine. L-Leucine + H2O + NAD+ <=> 4-Methyl-2-oxopentanoate + Ammonia + NADH + H+ (R01088, EC 1.4.1.9). Catalysed by leucine dehydrogenase: ldh.
  GDP-mannose <=> GDP-D-mannuronate. GDP-mannose + H2O + 2 NAD+ <=> GDP-D-mannuronate + 2 NADH + 2 H+ (R00880, EC 1.1.1.132). Catalysed by GDP-mannose 6-dehydrogenase: algD (CFBP1590__4277).
  GDP-D-mannuronate <=> (beta-D-Mannuronate)n. GDP-D-mannuronate + (beta-D-Mannuronate)n <=> (beta-D-Mannuronate)n + GDP (R08692, EC 2.4.1.33). Catalysed by mannuronan synthase: alg8 (CFBP1590__4278); mannuronan synthase: alg44 (CFBP1590__4279).
  (beta-D-Mannuronate)n <=> (Alginate)n (R08693, EC 5.1.3.37). Catalysed by mannuronan 5-epimerase: algG (CFBP1590__4282).
  (Alginate)n <=> Oligouronide with 4-deoxy-alpha-L-erythro-hex-4-enopyranuronosyl group (R03706, EC 4.2.2.3). Catalysed by poly(beta-D-mannuronate) lyase: algL (CFBP1590__4284).
  L-Alanine <=> D-Alanine (R00401, EC 5.1.1.1). Catalysed by alanine racemase: alr (CFBP1590_0215).
  4-Guanidinobutanamide <=> 4-Guanidinobutanoate. 4-Guanidinobutanamide + H2O <=> 4-Guanidinobutanoate + Ammonia (R03180, EC 3.5.1.4). Catalysed by amidase: CFBP1590_0425, CFBP1590__1720, amdA, CFBP1590__2253, CFBP1590__3154.
  4-Guanidinobutanoate <=> 4-Aminobutanoate. 4-Guanidinobutanoate + H2O <=> 4-Aminobutanoate + Urea (R01990, EC 3.5.3.7). Catalysed by guanidinobutyrase: AGMAT (CFBP1590__2756).
  4-Guanidinobutanal <=> 4-Guanidinobutanoate. 4-Guanidinobutanal + NAD+ + H2O <=> 4-Guanidinobutanoate + NADH + H+ (R03177, EC 1.2.1.54). Catalysed by 4-guanidinobutyraldehyde dehydrogenase / NAD-dependent aldehyde dehydrogenase: puuC (CFBP1590_0205).
  Indole <=> L-Tryptophan. L-Serine + Indole <=> L-Tryptophan + H2O (R00674, EC 4.2.1.20). Catalysed by tryptophan synthase alpha chain: trpA; tryptophan synthase beta chain: trpB.
  3-Dehydroshikimate <=> Shikimate. Shikimate + PQQ <=> 3-Dehydroshikimate + PQQH2 (R02415, EC 1.1.5.8). Catalysed by quinate dehydrogenase (quinone): qumA (CFBP1590__3156).
  3-Dehydroshikimate <=> Shikimate. Shikimate + NAD+ <=> 3-Dehydroshikimate + NADH + H+ (R06847, EC 1.1.1.24). Catalysed by quinate/shikimate dehydrogenase (NAD+): aroE (CFBP1590__2183).
  Pyridoxal phosphate <=> Pyridoxamine phosphate. Pyridoxamine phosphate + H2O + Oxygen <=> Pyridoxal phosphate + Ammonia + Hydrogen peroxide (R00277, EC 1.4.3.5). Catalysed by pyridoxamine 5'-phosphate oxidase: pdxH.
  Pyridoxamine phosphate <=> Pyridoxamine. ATP + Pyridoxamine <=> ADP + Pyridoxamine phosphate (R02493, EC 2.7.1.35). Catalysed by pyridoxine kinase: pdxY.
  D-Gluconic acid <=> D-Glucono-1,5-lactone. D-Glucono-1,5-lactone + H2O <=> D-Gluconic acid (R01519, EC 3.1.1.17). Catalysed by gluconolactonase: CFBP1590__2317.
  D-Glucono-1,5-lactone <=> beta-D-Glucose. beta-D-Glucose + NAD+ <=> D-Glucono-1,5-lactone + NADH + H+ (R01520, EC 1.1.1.47). Catalysed by glucose 1-dehydrogenase: gdhB (CFBP1590__3129).
  D-Glucono-1,5-lactone <=> beta-D-Glucose. beta-D-Glucose + NADP+ <=> D-Glucono-1,5-lactone + NADPH + H+ (R01521, EC 1.1.1.47). Catalysed by glucose 1-dehydrogenase: gdhB.
  D-Glucono-1,5-lactone <=> D-Glucose. D-Glucose + Ubiquinone <=> D-Glucono-1,5-lactone + Ubiquinol (R06620, EC 1.1.5.2). Catalysed by quinoprotein glucose dehydrogenase: gdhA (CFBP1590__1360), gdhA (CFBP1590__2697).
  D-Gluconic acid <=> 6-Phospho-D-gluconate. ATP + D-Gluconic acid <=> ADP + 6-Phospho-D-gluconate (R01737, EC 2.7.1.12). Catalysed by gluconokinase: CFBP1590__3444.
  O-Phospho-L-serine <=> L-Cysteine. O-Phospho-L-serine + Hydrogen sulfide <=> L-Cysteine + Orthophosphate (R07274, EC 2.5.1.47). Catalysed by cysteine synthase: cysK.
  Tryptamine <=> Indole-3-acetaldehyde. Tryptamine + H2O + Oxygen <=> Indole-3-acetaldehyde + Ammonia + Hydrogen peroxide (R02173, EC 1.4.3.4). Catalysed by monoamine oxidase: CFBP1590_0475, CFBP1590__2749.
  Thymine <=> Thymidine. Thymidine + Orthophosphate <=> Thymine + 2-Deoxy-D-ribose 1-phosphate (R01570, EC 2.4.2.2). Catalysed by purine/pyrimidine-nucleoside phosphorylase: CFBP1590__1889.
  dTTP <=> dTMP. dTTP + H2O <=> dTMP + Diphosphate (R11323, EC 3.6.1.9, 3.6.1.-). Catalysed by nucleoside triphosphate diphosphatase: mazG; nucleoside triphosphate pyrophosphatase: CFBP1590__1110.
  dTMP <=> Thymine. dTMP + H2O <=> Thymine + 2-Deoxy-D-ribose 1-phosphate (R12956, EC 3.2.2.10). Catalysed by pyrimidine/purine-5'-nucleotide nucleosidase: ygdH.
  Thymidine <=> dTMP. dTMP + H2O <=> Thymidine + Orthophosphate (R01569, EC 3.1.3.5). Catalysed by 5'-nucleotidase: NT5C1A; 5'/3'-nucleotidase: surE1, surE.
  7,8-Diaminononanoate <=> 8-Amino-7-(carboxyamino)nonanoate. 7,8-Diaminononanoate + CO2 <=> 8-Amino-7-(carboxyamino)nonanoate (R12933, EC 6.3.3.3). Catalysed by dethiobiotin synthetase: bioD.
  3-Hydroxypimeloyl-CoA <=> 3-Oxopimeloyl-CoA. 3-Hydroxypimeloyl-CoA + NAD+ <=> 3-Oxopimeloyl-CoA + NADH + H+ (R05305, EC 1.1.1.35). Catalysed by 3-hydroxyacyl-CoA dehydrogenase / enoyl-CoA hydratase / 3-hydroxybutyryl-CoA epimerase / enoyl-CoA isomerase: fadB.
  3-Oxopimeloyl-CoA <=> Glutaryl-CoA. 3-Oxopimeloyl-CoA + CoA <=> Glutaryl-CoA + Acetyl-CoA (R05586, EC 2.3.1.16). Catalysed by acetyl-CoA acyltransferase: fadA.
  Biotin <=> Biotinyl-5'-AMP. ATP + Biotin <=> Diphosphate + Biotinyl-5'-AMP (R01074, EC 6.3.4.15). Catalysed by BirA family transcriptional regulator, biotin operon repressor / biotin---[acetyl-CoA-carboxylase] ligase: birA (CFBP1590_0719).
  Biotinyl-5'-AMP <=> Holo-[carboxylase]. Biotinyl-5'-AMP + Apo-[carboxylase] <=> AMP + Holo-[carboxylase] (R05145, EC 6.3.4.15). Catalysed by BirA family transcriptional regulator, biotin operon repressor / biotin---[acetyl-CoA-carboxylase] ligase: birA.
  (S)-Allantoin <=> (R)(-)-Allantoin (R03925, EC 5.1.99.3). Catalysed by allantoin racemase: hyuE (CFBP1590__1744).
  (S)-Ureidoglycolate <=> Urea. (S)-Ureidoglycolate <=> Glyoxylate + Urea (R00776, EC 4.3.2.3). Catalysed by ureidoglycolate lyase: allA (CFBP1590__3577).
  Urea <=> Urea-1-carboxylate. ATP + Urea + HCO3- <=> ADP + Orthophosphate + Urea-1-carboxylate (R00774, EC 6.3.4.6). Catalysed by urea/guanidine carboxylase: DUR1 (CFBP1590__1311), CFBP1590__2827.
  Urea-1-carboxylate <=> CO2. Urea-1-carboxylate + H2O <=> 2 CO2 + 2 Ammonia (R00005, EC 3.5.1.54). Catalysed by allophanate hydrolase: atzF (CFBP1590__1310), atzF (CFBP1590__4583).
  Urea <=> HCO3-. Urea + 2 H2O <=> HCO3- + 2 Ammonia (R13420, EC 3.5.1.5). Catalysed by urease subunit alpha: ureC1 (CFBP1590__2236), ureC2 (CFBP1590__4714); urease subunit beta: ureB (CFBP1590__4713); urease subunit gamma: ureA (CFBP1590__4710); urease subunit gamma/beta: ureAB (CFBP1590__2237).
  HCO3- <=> CO2. HCO3- + H+ <=> CO2 + H2O (R10092, EC 4.2.1.1). Catalysed by carbonic anhydrase: cynT (CFBP1590_0130), CFBP1590__4189, can (CFBP1590__4449).
  alpha-Maltose 1-phosphate <=> Amylose. alpha-Maltose 1-phosphate + Amylose(n) <=> Orthophosphate + Amylose(n+2) (R09994, EC 2.4.99.16). Catalysed by starch synthase (maltosyl-transferring): glgE (CFBP1590__2623).
  Starch <=> Dextrin. Starch <=> Dextrin + Maltose (R02112, EC 3.2.1.1). Catalysed by maltose alpha-D-glucosyltransferase / alpha-amylase: CFBP1590__2624.
  Maltodextrin <=> Maltose. Maltodextrin + H2O <=> Maltose (R11262, EC 3.2.1.1). Catalysed by maltose alpha-D-glucosyltransferase / alpha-amylase: CFBP1590__2624.
  Maltose <=> alpha,alpha-Trehalose (R01557, EC 5.4.99.16). Catalysed by maltose alpha-D-glucosyltransferase / alpha-amylase: CFBP1590__2624.
  Maltose <=> D-Glucose. Amylose + n D-Glucose <=> n Maltose (R05196, EC 2.4.1.25). Catalysed by 4-alpha-glucanotransferase: CFBP1590__3029.
  S-Adenosyl-L-homocysteine <=> S-Inosyl-L-homocysteine. S-Adenosyl-L-homocysteine + H2O <=> S-Inosyl-L-homocysteine + Ammonia (R00193, EC 3.5.4.28). Catalysed by 5-methylthioadenosine/S-adenosylhomocysteine deaminase: mtaD.
  Tetrahydrobiopterin <=> 4a-Hydroxytetrahydrobiopterin. L-Phenylalanine + Tetrahydrobiopterin + Oxygen <=> L-Tyrosine + 4a-Hydroxytetrahydrobiopterin (R07211, EC 1.14.16.1). Catalysed by phenylalanine-4-hydroxylase: phhA.
  4a-Hydroxytetrahydrobiopterin <=> Dihydrobiopterin. 4a-Hydroxytetrahydrobiopterin <=> Dihydrobiopterin + H2O (R04734, EC 4.2.1.96). Catalysed by 4a-hydroxytetrahydrobiopterin dehydratase: CFBP1590__3568.
  Tetrahydrobiopterin <=> 7,8-Dihydrobiopterin. Tetrahydrobiopterin + NADP+ <=> 7,8-Dihydrobiopterin + NADPH + H+ (R11765, EC 1.5.1.3). Catalysed by dihydrofolate reductase: CFBP1590__4917.
  O-Acetyl-L-serine <=> S-Sulfo-L-cysteine. O-Acetyl-L-serine + Thiosulfate <=> S-Sulfo-L-cysteine + Acetate (R03132, EC 2.5.1.144). Catalysed by S-sulfo-L-cysteine synthase (O-acetyl-L-serine-dependent): cysM (CFBP1590__1567).
  Naringenin <=> Naringenin 7-O-beta-D-glucoside. Naringenin 7-O-beta-D-glucoside + H2O <=> Naringenin + beta-D-Glucose (R13081, EC 3.2.1.21). Catalysed by beta-glucosidase: bglX, CFBP1590__1731, CFBP1590__2370, CFBP1590__3220.
  Tyramine <=> 4-Hydroxyphenylacetaldehyde. Tyramine + H2O + Oxygen <=> 4-Hydroxyphenylacetaldehyde + Ammonia + Hydrogen peroxide (R02382, EC 1.4.3.4). Catalysed by monoamine oxidase: CFBP1590_0475, CFBP1590__2749.
  (S)-4-Hydroxymandelonitrile <=> Dhurrin. Dhurrin + H2O <=> (S)-4-Hydroxymandelonitrile + beta-D-Glucose (R10035, EC 3.2.1.21). Catalysed by beta-glucosidase: bglX, CFBP1590__1731, CFBP1590__2370, CFBP1590__3220.
  Reduced FMN <=> FMN. Reduced FMN + NADP+ <=> FMN + NADPH + H+ (R05706, EC 1.5.1.38). Catalysed by FMN reductase: ssuE.
  Reduced FMN <=> Dimethylbenzimidazole. Reduced FMN + Oxygen <=> Dimethylbenzimidazole + D-Erythrose 4-phosphate + H2O (R09083, EC 1.13.11.79). Catalysed by 5,6-dimethylbenzimidazole synthase: CFBP1590__1585.
  Reduced FMN <=> Prenylated FMNH2. Dimethylallyl phosphate + Reduced FMN <=> Prenylated FMNH2 + Orthophosphate (R11225, EC 2.5.1.129). Catalysed by flavin prenyltransferase: CFBP1590_0826.
  Formaldehyde <=> Formate. Formaldehyde + NAD+ + H2O <=> Formate + NADH + H+ (R00604, EC 1.2.1.46). Catalysed by glutathione-independent formaldehyde dehydrogenase: fdhA (CFBP1590_0534), fdhA (CFBP1590__2539).
  S-(Hydroxymethyl)glutathione <=> S-Formylglutathione. S-(Hydroxymethyl)glutathione + NAD+ <=> S-Formylglutathione + NADH + H+ (R06983, EC 1.1.1.284). Catalysed by S-(hydroxymethyl)glutathione dehydrogenase / alcohol dehydrogenase: frmA.
  S-Formylglutathione <=> Formate. S-Formylglutathione + H2O <=> Formate + Glutathione (R00527, EC 3.1.2.12). Catalysed by S-formylglutathione hydrolase: yeiG (CFBP1590__4020).
  Methylamine <=> N-Methyl-L-glutamate. Methylamine + L-Glutamate <=> Ammonia + N-Methyl-L-glutamate (R01586, EC 2.1.1.21). Catalysed by methylamine---glutamate N-methyltransferase subunit A: glxB (CFBP1590__2290); methylamine---glutamate N-methyltransferase subunit B: glxC (CFBP1590__2291); methylamine---glutamate N-methyltransferase subunit C: glxD (CFBP1590__2292).
  D-Galacturonate <=> D-Galactaro-1,5-lactone. D-Galacturonate + NAD+ <=> D-Galactaro-1,5-lactone + NADH + H+ (R10841, EC 1.1.1.203). Catalysed by uronate dehydrogenase: CFBP1590__4552.
  Molybdoenzyme molybdenum cofactor <=> Guanylyl molybdenum cofactor. Molybdoenzyme molybdenum cofactor + GTP <=> Guanylyl molybdenum cofactor + Diphosphate (R11581, EC 2.7.7.77). Catalysed by molybdenum cofactor guanylyltransferase: mobA (CFBP1590__2186).
  Molybdoenzyme molybdenum cofactor <=> Cytidylyl molybdenum cofactor. Molybdoenzyme molybdenum cofactor + CTP <=> Cytidylyl molybdenum cofactor + Diphosphate (R11582, EC 2.7.7.76). Catalysed by molybdenum cofactor cytidylyltransferase: CFBP1590__2519.
  Ureidoacrylate <=> Aminoacrylate. Ureidoacrylate + H2O <=> Aminoacrylate + Carbamate (R09980, EC 3.5.1.110). Catalysed by ureidoacrylate peracid hydrolase: rutB.
  Dopamine <=> 3,4-Dihydroxyphenylacetaldehyde. Dopamine + H2O + Oxygen <=> 3,4-Dihydroxyphenylacetaldehyde + Ammonia + Hydrogen peroxide (R04300, EC 1.4.3.4). Catalysed by monoamine oxidase: CFBP1590_0475, CFBP1590__2749.
  3-Methoxytyramine <=> 3-Methoxy-4-hydroxyphenylacetaldehyde. 3-Methoxytyramine + H2O + Oxygen <=> 3-Methoxy-4-hydroxyphenylacetaldehyde + Hydrogen peroxide + Ammonia (R04890, EC 1.4.3.4). Catalysed by monoamine oxidase: CFBP1590_0475, CFBP1590__2749.
  5-Oxoproline <=> L-Glutamate. ATP + 5-Oxoproline + 2 H2O <=> ADP + Orthophosphate + L-Glutamate (R00251, EC 3.5.2.9). Catalysed by 5-oxoprolinase (ATP-hydrolysing) subunit A: CFBP1590__2828, CFBP1590__3639.
  Propanoate <=> Propanoyl-CoA. ATP + Propanoate + CoA <=> AMP + Diphosphate + Propanoyl-CoA (R00925, EC 6.2.1.1). Catalysed by acetyl-CoA synthetase: acsA, acsA2.
  myo-Inositol 4-phosphate <=> myo-Inositol. myo-Inositol 4-phosphate + H2O <=> myo-Inositol + Orthophosphate (R01186, EC 3.1.3.25). Catalysed by myo-inositol-1(or 4)-monophosphatase: CFBP1590_0768, suhB.
  Glycerone <=> Glycerone phosphate. Phosphoenolpyruvate + Glycerone <=> Pyruvate + Glycerone phosphate (R01012, EC 2.7.1.121). Catalysed by phosphoenolpyruvate---glycerone phosphotransferase subunit DhaK: CFBP1590__2689; phosphoenolpyruvate---glycerone phosphotransferase subunit DhaL: CFBP1590__2688.
  Agmatine <=> N-Carbamoylputrescine. Agmatine + H2O <=> N-Carbamoylputrescine + Ammonia (R01416, EC 3.5.3.12). Catalysed by agmatine deiminase: aguA (CFBP1590__5235).
  4-Aminobutyraldehyde <=> 4-Aminobutanoate. 4-Aminobutyraldehyde + NADP+ + H2O <=> 4-Aminobutanoate + NADPH + H+ (R01986, EC 1.2.1.3). Catalysed by aldehyde dehydrogenase (NAD+): CFBP1590__1751, ald.
  4-Aminobutyraldehyde <=> 4-Aminobutanoate. 4-Aminobutyraldehyde + NAD+ + H2O <=> 4-Aminobutanoate + NADH + H+ (R02549, EC 1.2.1.3, 1.2.1.-). Catalysed by aldehyde dehydrogenase (NAD+): CFBP1590__1751, ald; 4-guanidinobutyraldehyde dehydrogenase / NAD-dependent aldehyde dehydrogenase: puuC.
  Putrescine <=> 4-Aminobutyraldehyde. Putrescine + 2-Oxoglutarate <=> 4-Aminobutyraldehyde + L-Glutamate (R01155, EC 2.6.1.82). Catalysed by putrescine aminotransferase: CFBP1590_0426.
  Putrescine <=> 4-Aminobutyraldehyde. Putrescine + Pyruvate <=> 4-Aminobutyraldehyde + L-Alanine (R08714, EC 2.6.1.113). Catalysed by putrescine---pyruvate transaminase: GABA-TP1 (CFBP1590_0355).
  L-Noradrenaline <=> 3,4-Dihydroxymandelaldehyde. L-Noradrenaline + H2O + Oxygen <=> 3,4-Dihydroxymandelaldehyde + Ammonia + Hydrogen peroxide (R02532, EC 1.4.3.4). Catalysed by monoamine oxidase: CFBP1590_0475, CFBP1590__2749.
  3,4-Dihydroxymandelaldehyde <=> L-Adrenaline. L-Adrenaline + H2O + Oxygen <=> 3,4-Dihydroxymandelaldehyde + Methylamine + Hydrogen peroxide (R02919, EC 1.4.3.4). Catalysed by monoamine oxidase: CFBP1590_0475, CFBP1590__2749.
  L-Metanephrine <=> 3-Methoxy-4-hydroxyphenylglycolaldehyde. L-Metanephrine + H2O + Oxygen <=> 3-Methoxy-4-hydroxyphenylglycolaldehyde + Hydrogen peroxide + Methylamine (R04894, EC 1.4.3.4). Catalysed by monoamine oxidase: CFBP1590_0475, CFBP1590__2749.
  3,4-Dihydroxymandelaldehyde <=> 3,4-Dihydroxyphenylethyleneglycol. 3,4-Dihydroxyphenylethyleneglycol + NAD+ <=> 3,4-Dihydroxymandelaldehyde + NADH + H+ (R04880, EC 1.1.1.1). Catalysed by S-(hydroxymethyl)glutathione dehydrogenase / alcohol dehydrogenase: frmA.
  L-Normetanephrine <=> 3-Methoxy-4-hydroxyphenylglycolaldehyde. L-Normetanephrine + H2O + Oxygen <=> 3-Methoxy-4-hydroxyphenylglycolaldehyde + Ammonia + Hydrogen peroxide (R04893, EC 1.4.3.4). Catalysed by monoamine oxidase: CFBP1590_0475, CFBP1590__2749.
  Creatinine <=> N-Methylhydantoin. Creatinine + H2O <=> N-Methylhydantoin + Ammonia (R02922, EC 3.5.4.21). Catalysed by cytosine/creatinine deaminase: FCA1.
  L-Glutamate 5-semialdehyde <=> L-Glutamate. L-Glutamate 5-semialdehyde + NAD+ + H2O <=> L-Glutamate + NADH + H+ (R00245, EC 1.2.1.88). Catalysed by RHH-type transcriptional regulator, proline utilization regulon repressor / proline dehydrogenase / delta 1-pyrroline-5-carboxylate dehydrogenase: putA.
  3'-Phosphoadenylyl sulfate <=> Adenylyl sulfate. 3'-Phosphoadenylyl sulfate + H2O <=> Adenylyl sulfate + Orthophosphate (R00508, EC 3.1.3.7). Catalysed by 3'(2'), 5'-bisphosphate nucleotidase: cysQ (CFBP1590__5243).
  Galactitol <=> D-Tagatose. Galactitol + NAD+ <=> D-Tagatose + NADH + H+ (R02928, EC 1.1.1.16). Catalysed by galactitol 2-dehydrogenase / sorbitol dehydrogenase: polS (CFBP1590_0488).
  D-Galactose <=> D-Galactono-1,4-lactone. D-Galactose + NAD+ <=> D-Galactono-1,4-lactone + NADH + H+ (R01094, EC 1.1.1.48). Catalysed by D-galactose 1-dehydrogenase: gal (CFBP1590_0598).
  D-Galactose <=> D-Galactono-1,4-lactone. D-Galactose + NADP+ <=> D-Galactono-1,4-lactone + NADPH + H+ (R01097, EC 1.1.1.48). Catalysed by D-galactose 1-dehydrogenase: gal.
  UDP-L-arabinose <=> UDP-L-arabinofuranose (R09009, EC 5.4.99.9). Catalysed by UDP-galactopyranose mutase: rfbD.
  sn-Glycerol 3-phosphate <=> Glycerone phosphate. sn-Glycerol 3-phosphate + NAD+ <=> Glycerone phosphate + NADH + H+ (R00842, EC 1.1.1.94). Catalysed by glycerol-3-phosphate dehydrogenase (NAD(P)+): gpsA (CFBP1590__2070).
  sn-Glycerol 3-phosphate <=> Glycerone phosphate. sn-Glycerol 3-phosphate + NADP+ <=> Glycerone phosphate + NADPH + H+ (R00844, EC 1.1.1.94). Catalysed by glycerol-3-phosphate dehydrogenase (NAD(P)+): gpsA.
  sn-Glycerol 3-phosphate <=> Glycerol. ATP + Glycerol <=> ADP + sn-Glycerol 3-phosphate (R00847, EC 2.7.1.30). Catalysed by glycerol kinase: glpK (CFBP1590__1389), glpK2 (CFBP1590__2736).
  sn-Glycerol 3-phosphate <=> Glycerone phosphate. sn-Glycerol 3-phosphate + FAD <=> Glycerone phosphate + FADH2 (R00848, EC 1.1.5.3). Catalysed by glycerol-3-phosphate dehydrogenase: glpD (CFBP1590__1387).
  sn-Glycerol 3-phosphate <=> 1-Acyl-sn-glycerol 3-phosphate. Acyl phosphate + sn-Glycerol 3-phosphate <=> 1-Acyl-sn-glycerol 3-phosphate + Orthophosphate (R12241, EC 2.3.1.275). Catalysed by acyl phosphate:glycerol-3-phosphate acyltransferase: plsY (CFBP1590_0649).
  1,2-Diacyl-sn-glycerol <=> Phosphatidate. ATP + 1,2-Diacyl-sn-glycerol <=> ADP + Phosphatidate (R02240, EC 2.7.1.107). Catalysed by diacylglycerol kinase (ATP): dgkA (CFBP1590__4004).
  3-(Methylthio)propanoate <=> 1,2-Dihydroxy-5-(methylthio)pent-1-en-3-one. 1,2-Dihydroxy-5-(methylthio)pent-1-en-3-one + Oxygen <=> 3-(Methylthio)propanoate + Formate + CO (R07363, EC 1.13.11.53). Catalysed by 1,2-dihydroxy-3-keto-5-methylthiopentene dioxygenase: mtnD.
  1-Aminocyclopropane-1-carboxylate <=> 2-Oxobutanoate. 1-Aminocyclopropane-1-carboxylate + H2O <=> 2-Oxobutanoate + Ammonia (R00997, EC 3.5.99.7). Catalysed by 1-aminocyclopropane-1-carboxylate deaminase: acdS (CFBP1590__3585), CFBP1590__3782.
  Phytic acid <=> D-myo-Inositol 1,2,4,5,6-pentakisphosphate. Phytic acid + H2O <=> D-myo-Inositol 1,2,4,5,6-pentakisphosphate + Orthophosphate (R03371, EC 3.1.3.8). Catalysed by 3-phytase: CFBP1590__2357.
  Pectate <=> 4-(4-Deoxy-alpha-D-gluc-4-enuronosyl)-D-galacturonate. Pectate <=> 4-(4-Deoxy-alpha-D-gluc-4-enuronosyl)-D-galacturonate + Pectate (R02361, EC 4.2.2.2). Catalysed by pectate lyase: pel (CFBP1590__2403).
  Ethanolamine <=> Acetaldehyde. Ethanolamine <=> Acetaldehyde + Ammonia (R00749, EC 4.3.1.7). Catalysed by ethanolamine ammonia-lyase large subunit: eutB (CFBP1590_0823); ethanolamine ammonia-lyase small subunit: eutC (CFBP1590_0822).
  CDP-diacylglycerol <=> Phosphatidylglycerophosphate. CDP-diacylglycerol + sn-Glycerol 3-phosphate <=> CMP + Phosphatidylglycerophosphate (R01801, EC 2.7.8.5). Catalysed by CDP-diacylglycerol---glycerol-3-phosphate 3-phosphatidyltransferase: pgsA (CFBP1590__2909), CFBP1590__5406.
  D-Glucose 6-phosphate <=> D-Glucose. ATP + D-Glucose <=> ADP + D-Glucose 6-phosphate (R00299, EC 2.7.1.2). Catalysed by glucokinase: glk.
  D-Glucose 6-phosphate <=> D-Fructose 6-phosphate (R00771, EC 5.3.1.9). Catalysed by glucose-6-phosphate isomerase: pgi.
  Glutathione <=> Cys-Gly. Glutathione + H2O <=> Cys-Gly + L-Glutamate (R00494, EC 3.4.19.13). Catalysed by gamma-glutamyltranspeptidase / glutathione hydrolase: ggt (CFBP1590_0954).
  Cys-Gly <=> Glycine + L-Cysteine. Cys-Gly + H2O <=> L-Cysteine + Glycine (R00899, EC 3.4.11.1, 3.4.11.2). Catalysed by leucyl aminopeptidase: pepA (CFBP1590__4252); aminopeptidase N: MPA1 (CFBP1590__3770).
  Glutathione <=> (5-L-Glutamyl)-L-amino acid. Glutathione + L-Amino acid <=> Cys-Gly + (5-L-Glutamyl)-L-amino acid (R01262, EC 2.3.2.2). Catalysed by gamma-glutamyltranspeptidase / glutathione hydrolase: ggt.
  Glutathione <=> R-S-Glutathione. RX + Glutathione <=> Halide + R-S-Glutathione (R03522, EC 2.5.1.18). Catalysed by glutathione S-transferase: CFBP1590_0259, CFBP1590__1183, CFBP1590__1900, CFBP1590__2636, CFBP1590__3591, CFBP1590__3751, CFBP1590__3833.
  R-S-Glutathione <=> R-S-Cysteinylglycine. R-S-Glutathione + H2O <=> R-S-Cysteinylglycine + L-Glutamate (R03916, EC 2.3.2.2). Catalysed by gamma-glutamyltranspeptidase / glutathione hydrolase: ggt.
  R-S-Cysteinylglycine <=> S-Substituted L-cysteine. R-S-Cysteinylglycine + H2O <=> S-Substituted L-cysteine + Glycine (R04951, EC 3.4.11.1, 3.4.11.2). Catalysed by leucyl aminopeptidase: pepA; aminopeptidase N: MPA1.
  Glutathione disulfide <=> Glutathione. 2 Glutathione + NADP+ <=> Glutathione disulfide + NADPH + H+ (R00115, EC 1.8.1.7). Catalysed by glutathione reductase (NADPH): gor (CFBP1590__3014).
  Glutathione <=> 5-Oxoproline + Cys-Gly. Glutathione <=> Cys-Gly + 5-Oxoproline (R11861, EC 4.3.2.7). Catalysed by glutathione-specific gamma-glutamylcyclotransferase: CFBP1590_0296.
  Glutathione disulfide <=> Glutathione. Hydrogen peroxide + 2 Glutathione <=> Glutathione disulfide + 2 H2O (R00274, EC 1.11.1.9). Catalysed by glutathione peroxidase: gpwA (CFBP1590__1594), gpo (CFBP1590__1657), gpo (CFBP1590__4347).
  L-Fucose <=> L-Fucono-1,5-lactone. L-Fucose + NAD+ <=> L-Fucono-1,5-lactone + NADH + H+ (R08926, EC 1.1.1.122). Catalysed by D-threo-aldose 1-dehydrogenase: CFBP1590_0241.
  Nitroalkane <=> Nitrite. Ethylnitronate + Oxygen + Reduced FMN <=> Acetaldehyde + Nitrite + FMN + H2O (R00025, EC 1.13.12.16). Catalysed by nitronate monooxygenase: CFBP1590__3963.
  Peptide <=> L-Proline. Peptide + H2O <=> L-Proline + Peptide (R00135, EC 3.4.11.5). Catalysed by proline iminopeptidase: pip (CFBP1590__4954).
  (R)-Malate <=> Pyruvate. (R)-Malate + NAD+ <=> Pyruvate + CO2 + NADH + H+ (R00215, EC 1.1.1.83). Catalysed by tartrate dehydrogenase/decarboxylase / D-malate dehydrogenase: CFBP1590__2524.
  4-Hydroxy-2-oxoglutarate <=> Glyoxylate. 4-Hydroxy-2-oxoglutarate <=> Pyruvate + Glyoxylate (R00470, EC 4.1.3.42). Catalysed by 2-dehydro-3-deoxyphosphogluconate aldolase / (4S)-4-hydroxy-2-oxoglutarate aldolase: eda.
  L-Asparagine <=> L-Aspartate. L-Asparagine + H2O <=> L-Aspartate + Ammonia (R00485, EC 3.5.1.1). Catalysed by L-asparaginase: CFBP1590__5369.
  Formamide <=> Ammonia. Formamide + H2O <=> Formate + Ammonia (R00524, EC 3.5.1.49). Catalysed by formamidase: fmdA (CFBP1590__3594), amiF (CFBP1590__4587).
  Nitrile <=> Ammonia. Nitrile + 2 H2O <=> Carboxylate + Ammonia (R00540, EC 3.5.5.1). Catalysed by nitrilase: CFBP1590__2893.
  L-Asparagine <=> L-Aspartate. ATP + L-Aspartate + L-Glutamine + H2O <=> AMP + Diphosphate + L-Asparagine + L-Glutamate (R00578, EC 6.3.5.4). Catalysed by asparagine synthase (glutamine-hydrolysing): CFBP1590__3850.
  ITP <=> IMP. ITP + H2O <=> IMP + Diphosphate (R00720, EC 3.6.1.66). Catalysed by XTP/dITP diphosphohydrolase: CFBP1590__4881; nucleoside triphosphate diphosphatase: mazG.
  ITP <=> IDP. ATP + IDP <=> ADP + ITP (R00722, EC 2.7.4.6). Catalysed by nucleoside-diphosphate kinase: ndk.
  Ethanol <=> Acetaldehyde. Ethanol + NADP+ <=> Acetaldehyde + NADPH + H+ (R00746, EC 1.1.1.2). Catalysed by alcohol dehydrogenase (NADP+): adhC2 (CFBP1590__2040), yahK (CFBP1590__2558).
  Ethanol <=> Acetaldehyde. Ethanol + NAD+ <=> Acetaldehyde + NADH + H+ (R00754, EC 1.1.1.1). Catalysed by S-(hydroxymethyl)glutathione dehydrogenase / alcohol dehydrogenase: frmA.
  Mannitol <=> D-Fructose. Mannitol + NAD+ <=> D-Fructose + NADH + H+ (R00868, EC 1.1.1.67). Catalysed by mannitol 2-dehydrogenase: CFBP1590__2563.
  D-Sorbitol <=> D-Fructose. D-Sorbitol + NAD+ <=> D-Fructose + NADH + H+ (R00875, EC 1.1.1.-). Catalysed by galactitol 2-dehydrogenase / sorbitol dehydrogenase: polS.
  D-Ribose <=> D-Ribose 5-phosphate. ATP + D-Ribose <=> ADP + D-Ribose 5-phosphate (R01051, EC 2.7.1.15). Catalysed by ribokinase: rbsK (CFBP1590__2212).
  ADP-ribose <=> D-Ribose 5-phosphate. ADP-ribose + H2O <=> AMP + D-Ribose 5-phosphate (R01054, EC 3.6.1.13, 3.6.1.-). Catalysed by ADP-ribose diphosphatase: CFBP1590__3666, CFBP1590__4791; ADP compounds hydrolase: nudE (CFBP1590__5244).
